# Homologous recombination - Salmonella enterica subsp. enterica serovar Heidelberg 41578
KEGG pathway seeh03440
Organism: Salmonella enterica subsp. enterica serovar Heidelberg 41578 (Prokaryotes > Bacteria > Enterobacteria > Salmonella)
Derived from the reference map by orthology, which does not show that the pathway is active here.
Class: Genetic Information Processing > Replication and repair

## Genes
SEEH1578_01325: ssDNA exonuclease RecJ [K07462; EC 3.1.-.-]
SEEH1578_00230: single-stranded DNA-binding protein [K03111]
SEEH1578_07445: single-stranded DNA-binding protein [K03111]
recF (SEEH1578_05350): recombination protein F [K03629]
recO (SEEH1578_22220): DNA repair protein RecO [K03584]
recR (SEEH1578_11860): recombination protein RecR [K06187]
recA (SEEH1578_22945): recombinase A [K03553]
SEEH1578_06050: DNA polymerase I [K02335; EC 2.7.7.7]
ruvA (SEEH1578_18785): Holliday junction DNA helicase RuvA [K03550]
ruvB (SEEH1578_18780): Holliday junction DNA helicase RuvB [K03551; EC 5.6.2.4]
ruvC (SEEH1578_18795): Holliday junction resolvase [K01159; EC 3.1.21.10]
SEEH1578_04810: ATP-dependent DNA helicase RecG [K03655; EC 5.6.2.4]
recB (SEEH1578_01020): exonuclease V subunit beta [K03582; EC 3.1.11.5]
recC (SEEH1578_01030): exonuclease V subunit gamma [K03583; EC 3.1.11.5]
recD (SEEH1578_01015): exonuclease V subunit alpha [K03581; EC 3.1.11.5]
dnaE (SEEH1578_10275): DNA polymerase III subunit alpha [K02337; EC 2.7.7.7]
SEEH1578_05355: DNA polymerase III subunit beta [K02338; EC 2.7.7.7]
SEEH1578_11850: DNA polymerase III subunits gamma and tau [K02343; EC 2.7.7.7]
holA (SEEH1578_12665): DNA polymerase III subunit delta [K02340; EC 2.7.7.7]
SEEH1578_15240: DNA polymerase III subunit delta' [K02341; EC 2.7.7.7]
SEEH1578_00515: YacC [K02342; EC 2.7.7.7]
SEEH1578_10410: DNA polymerase III subunit epsilon [K02342; EC 2.7.7.7]
SEEH1578_18685: DNA polymerase III subunit theta [K02345; EC 2.7.7.7]
SEEH1578_08450: DNA polymerase III subunit chi [K02339; EC 2.7.7.7]
SEEH1578_08825: DNA polymerase III subunit psi [K02344; EC 2.7.7.7]
SEEH1578_06740: primosome assembly protein PriA [K04066; EC 5.6.2.4]
SEEH1578_08125: primosomal replication protein N [K02686]
SEEH1578_11835: primosomal replication protein N'' [K04067]
SEEH1578_08775: primosomal protein DnaI [K02317]
